A KEGG organism pathway
Organism: Rhizobium tropici (Prokaryotes > Bacteria > Alphaproteobacteria > Rhizobium)
The steps and any description are KEGG's general ones. This genome's genes are matched to them by orthology.

Reaction sequence 1:
Step 1: Pyruvate => (S)-2-Acetolactate. (S)-2-Acetolactate + CO2 <=> 2 Pyruvate (R00226, EC 2.2.1.6). Catalysed by acetolactate synthase I/II/III large subunit: ilvB (RTCIAT899_CH11020), RTCIAT899_CH11520, RTCIAT899_PC01065, RTCIAT899_PC01655, RTCIAT899_PC09370; acetolactate synthase I/III small subunit: ilvN (RTCIAT899_CH11015).
Step 2: (S)-2-Acetolactate <=> 3-Hydroxy-3-methyl-2-oxobutanoic acid (R05071, EC 1.1.1.86). Catalysed by ketol-acid reductoisomerase: ilvC (RTCIAT899_CH10885).
Step 3: 3-Hydroxy-3-methyl-2-oxobutanoic acid => (R)-2,3-Dihydroxy-3-methylbutanoate. (R)-2,3-Dihydroxy-3-methylbutanoate + NADP+ <=> 3-Hydroxy-3-methyl-2-oxobutanoic acid + NADPH + H+ (R04440, EC 1.1.1.86). Catalysed by ketol-acid reductoisomerase: ilvC.
  Alternative to steps 2-3: (S)-2-Acetolactate => (R)-2,3-Dihydroxy-3-methylbutanoate. (R)-2,3-Dihydroxy-3-methylbutanoate + NADP+ <=> (S)-2-Acetolactate + NADPH + H+ (R04439, EC 1.1.1.86). Catalysed by ketol-acid reductoisomerase: ilvC.
Step 4: (R)-2,3-Dihydroxy-3-methylbutanoate => 3-Methyl-2-oxobutanoic acid. (R)-2,3-Dihydroxy-3-methylbutanoate <=> 3-Methyl-2-oxobutanoic acid + H2O (R04441, EC 4.2.1.9). Catalysed by dihydroxy-acid dehydratase: ilvD (RTCIAT899_CH07580).
Step 5: 3-Methyl-2-oxobutanoic acid <=> L-Valine. L-Valine + 2-Oxoglutarate <=> 3-Methyl-2-oxobutanoic acid + L-Glutamate (R01214, EC 2.6.1.42). Catalysed by branched-chain amino acid aminotransferase: RTCIAT899_CH05165, ilvE (RTCIAT899_CH15015).
Step 6: New starting compound: 2-Oxobutanoate => (S)-2-Aceto-2-hydroxybutanoate. Pyruvate + 2-Oxobutanoate <=> (S)-2-Aceto-2-hydroxybutanoate + CO2 (R08648, EC 2.2.1.6). Catalysed by acetolactate synthase I/II/III large subunit: ilvB, RTCIAT899_CH11520, RTCIAT899_PC01065, RTCIAT899_PC01655, RTCIAT899_PC09370; acetolactate synthase I/III small subunit: ilvN.
Step 7: (S)-2-Aceto-2-hydroxybutanoate <=> (R)-3-Hydroxy-3-methyl-2-oxopentanoate (R05069, EC 1.1.1.86). Catalysed by ketol-acid reductoisomerase: ilvC.
Step 8: (R)-3-Hydroxy-3-methyl-2-oxopentanoate => (R)-2,3-Dihydroxy-3-methylpentanoate. (R)-2,3-Dihydroxy-3-methylpentanoate + NADP+ <=> (R)-3-Hydroxy-3-methyl-2-oxopentanoate + NADPH + H+ (R05068, EC 1.1.1.86). Catalysed by ketol-acid reductoisomerase: ilvC.
Step 9: (R)-2,3-Dihydroxy-3-methylpentanoate => (S)-3-Methyl-2-oxopentanoic acid. (R)-2,3-Dihydroxy-3-methylpentanoate <=> (S)-3-Methyl-2-oxopentanoic acid + H2O (R05070, EC 4.2.1.9). Catalysed by dihydroxy-acid dehydratase: ilvD.
Step 10: (S)-3-Methyl-2-oxopentanoic acid <=> L-Isoleucine. L-Isoleucine + 2-Oxoglutarate <=> (S)-3-Methyl-2-oxopentanoic acid + L-Glutamate (R02199, EC 2.6.1.42). Catalysed by branched-chain amino acid aminotransferase: RTCIAT899_CH05165, ilvE.

Reaction sequence 2:
Step 1: Oxaloacetate + Acetyl-CoA => Citrate. Citrate + CoA <=> Acetyl-CoA + H2O + Oxaloacetate (R00351, EC 2.3.3.1). Catalysed by citrate synthase: gltA (RTCIAT899_CH08560), RTCIAT899_CH09250, RTCIAT899_CH09255, pcsA (RTCIAT899_PB02150).
Step 2: Citrate => Isocitrate. Citrate <=> cis-Aconitate + H2O (R01325, EC 4.2.1.3). Catalysed by aconitate hydratase: acnA (RTCIAT899_CH17090). Then: Isocitrate <=> cis-Aconitate + H2O (R01900, EC 4.2.1.3). Catalysed by aconitate hydratase: acnA. Alternatively: Citrate <=> Isocitrate (R01324, EC 4.2.1.3). Catalysed by aconitate hydratase: acnA.
Step 3: Isocitrate => 2-Oxoglutarate. Isocitrate + NADP+ <=> Oxalosuccinate + NADPH + H+ (R01899, EC 1.1.1.42). Catalysed by isocitrate dehydrogenase: RTCIAT899_CH09915. Then: Oxalosuccinate <=> 2-Oxoglutarate + CO2 (R00268, EC 1.1.1.42). Catalysed by isocitrate dehydrogenase: RTCIAT899_CH09915. Alternatively: Isocitrate + NADP+ <=> 2-Oxoglutarate + CO2 + NADPH + H+ (R00267, EC 1.1.1.42). Catalysed by isocitrate dehydrogenase: RTCIAT899_CH09915.

Reaction sequence 3:
Step 1: L-Glutamate => N-Acetyl-L-glutamate. Acetyl-CoA + L-Glutamate <=> CoA + N-Acetyl-L-glutamate (R00259, EC 2.3.1.1). Catalysed by glutamate N-acetyltransferase / amino-acid N-acetyltransferase: argJ (RTCIAT899_CH16220).
Step 2: N-Acetyl-L-glutamate => N-Acetyl-L-glutamate 5-phosphate. ATP + N-Acetyl-L-glutamate <=> ADP + N-Acetyl-L-glutamate 5-phosphate (R02649, EC 2.7.2.8). Catalysed by acetylglutamate kinase: argB (RTCIAT899_CH02545).
Step 3: N-Acetyl-L-glutamate 5-phosphate => N-Acetyl-L-glutamate 5-semialdehyde. N-Acetyl-L-glutamate 5-semialdehyde + Orthophosphate + NADP+ <=> N-Acetyl-L-glutamate 5-phosphate + NADPH + H+ (R03443, EC 1.2.1.38). Catalysed by N-acetyl-gamma-glutamyl-phosphate reductase: argC (RTCIAT899_CH06645).
Step 4: N-Acetyl-L-glutamate 5-semialdehyde => N-Acetylornithine. N-Acetylornithine + 2-Oxoglutarate <=> N-Acetyl-L-glutamate 5-semialdehyde + L-Glutamate (R02283, EC 2.6.1.11). Catalysed by acetylornithine/N-succinyldiaminopimelate aminotransferase: RTCIAT899_CH02880.
Step 5: N-Acetylornithine => L-Ornithine. N-Acetylornithine + H2O <=> Acetate + L-Ornithine (R00669, EC 3.5.1.16). Catalysed by acetylornithine deacetylase: argE (RTCIAT899_PC08320). Alternatively: N-Acetylornithine + L-Glutamate <=> L-Ornithine + N-Acetyl-L-glutamate (R02282, EC 2.3.1.35). Catalysed by glutamate N-acetyltransferase / amino-acid N-acetyltransferase: argJ.

Reaction sequence 4:
Step 1: 3-Methyl-2-oxobutanoic acid + Acetyl-CoA => alpha-Isopropylmalate. alpha-Isopropylmalate + CoA <=> Acetyl-CoA + 3-Methyl-2-oxobutanoic acid + H2O (R01213, EC 2.3.3.13). Catalysed by 2-isopropylmalate synthase: RTCIAT899_CH05965, leuA (RTCIAT899_CH12890), RTCIAT899_PC09375.
Step 2: alpha-Isopropylmalate => (2R,3S)-3-Isopropylmalate. alpha-Isopropylmalate <=> 2-Isopropylmaleate + H2O (R03968, EC 4.2.1.33). Catalysed by 3-isopropylmalate/(R)-2-methylmalate dehydratase large subunit: leuC (RTCIAT899_CH17215); 3-isopropylmalate/(R)-2-methylmalate dehydratase small subunit: leuD (RTCIAT899_CH18565). Then: (2R,3S)-3-Isopropylmalate <=> 2-Isopropylmaleate + H2O (R04001, EC 4.2.1.33). Catalysed by 3-isopropylmalate/(R)-2-methylmalate dehydratase large subunit: leuC; 3-isopropylmalate/(R)-2-methylmalate dehydratase small subunit: leuD.
Step 3: (2R,3S)-3-Isopropylmalate => 4-Methyl-2-oxopentanoate. (2R,3S)-3-Isopropylmalate + NAD+ <=> (2S)-2-Isopropyl-3-oxosuccinate + NADH + H+ (R04426, EC 1.1.1.85). Catalysed by 3-isopropylmalate dehydrogenase: leuB (RTCIAT899_CH18580). Then: 4-Methyl-2-oxopentanoate + CO2 <=> (2S)-2-Isopropyl-3-oxosuccinate (R01652). Non-enzymatic.

Reaction sequence 5 (genes listed for only part of it):
Step 1: L-Aspartate => 4-Phospho-L-aspartate. ATP + L-Aspartate <=> ADP + 4-Phospho-L-aspartate (R00480, EC 2.7.2.4). Catalysed by aspartate kinase: RTCIAT899_CH16150.
Step 2: 4-Phospho-L-aspartate => L-Aspartate 4-semialdehyde. L-Aspartate 4-semialdehyde + Orthophosphate + NADP+ <=> 4-Phospho-L-aspartate + NADPH + H+ (R02291, EC 1.2.1.11). Catalysed by aspartate-semialdehyde dehydrogenase: asd (RTCIAT899_CH18605).
Step 3: L-Aspartate 4-semialdehyde => L-2,4-Diaminobutanoate. L-Glutamate + L-Aspartate 4-semialdehyde <=> 2-Oxoglutarate + L-2,4-Diaminobutanoate (R06977, EC 2.6.1.76). Catalysed by diaminobutyrate-2-oxoglutarate transaminase: ectB (RTCIAT899_PB01645).
Step 4: L-2,4-Diaminobutanoate => N(gamma)-Acetyldiaminobutyrate. Reaction R06978. No gene is listed for this step.
Step 5: N(gamma)-Acetyldiaminobutyrate => Ectoine. Reaction R06979. No gene is listed for this step.

Reaction sequence 6 (genes listed for only part of it):
Step 1: Pyruvate => (R)-2-Methylmalate. Reaction R07399. No gene is listed for this step.
Step 2: (R)-2-Methylmalate => 2-Methylmaleate. (R)-2-Methylmalate <=> 2-Methylmaleate + H2O (R03896, EC 4.2.1.35). Catalysed by 3-isopropylmalate/(R)-2-methylmalate dehydratase large subunit: leuC; 3-isopropylmalate/(R)-2-methylmalate dehydratase small subunit: leuD.
Step 3: 2-Methylmaleate => D-erythro-3-Methylmalate. 2-Methylmaleate + H2O <=> D-erythro-3-Methylmalate (R03898, EC 4.2.1.35). Catalysed by 3-isopropylmalate/(R)-2-methylmalate dehydratase large subunit: leuC; 3-isopropylmalate/(R)-2-methylmalate dehydratase small subunit: leuD.
Step 4: D-erythro-3-Methylmalate => 2-Oxobutanoate. 2-Oxobutanoate + CO2 + NADH + H+ <=> D-erythro-3-Methylmalate + NAD+ (R00994, EC 1.1.1.85). Catalysed by 3-isopropylmalate dehydrogenase: leuB.

Further reactions:
  Links 2-Oxoglutarate + L-Phenylalanine and L-Glutamate + Phenylpyruvate. L-Phenylalanine + 2-Oxoglutarate <=> Phenylpyruvate + L-Glutamate (R00694, EC 2.6.1.1). Catalysed by aspartate aminotransferase: RTCIAT899_CH12570, RTCIAT899_CH14175, aspC (RTCIAT899_PC04445).
  Links 2-Oxoglutarate + L-Tyrosine and L-Glutamate + 3-(4-Hydroxyphenyl)pyruvate. L-Tyrosine + 2-Oxoglutarate <=> 3-(4-Hydroxyphenyl)pyruvate + L-Glutamate (R00734, EC 2.6.1.1). Catalysed by aspartate aminotransferase: RTCIAT899_CH12570, RTCIAT899_CH14175, aspC.
  2-Oxoglutarate => Succinyl-CoA. 2-Oxoglutarate + CoA + NAD+ <=> Succinyl-CoA + CO2 + NADH + H+ (R08549, EC 1.2.1.105). Catalysed by 2-oxoglutarate dehydrogenase E1 component: sucA (RTCIAT899_CH16825); dihydrolipoyl dehydrogenase: RTCIAT899_CH08615, RTCIAT899_CH16795; 2-oxoglutarate dehydrogenase E2 component (dihydrolipoamide succinyltransferase): sucB (RTCIAT899_CH16820), RTCIAT899_PC02370.
  2-Oxoadipate => Glutaryl-CoA. 2-Oxoadipate + CoA + NAD+ <=> Glutaryl-CoA + CO2 + NADH + H+ (R01933, EC 1.2.1.-). Catalysed by dihydrolipoyl dehydrogenase: RTCIAT899_CH08615, RTCIAT899_CH16795; 2-oxoglutarate dehydrogenase E2 component (dihydrolipoamide succinyltransferase): sucB, RTCIAT899_PC02370.
  Pyruvate => Acetyl-CoA. Pyruvate + CoA + NAD+ <=> Acetyl-CoA + CO2 + NADH + H+ (R00209, EC 1.2.1.104). Catalysed by pyruvate dehydrogenase E1 component subunit alpha: RTCIAT899_CH08595; pyruvate dehydrogenase E1 component subunit beta: RTCIAT899_CH08600; dihydrolipoyl dehydrogenase: RTCIAT899_CH08615, RTCIAT899_CH16795; pyruvate dehydrogenase E2 component (dihydrolipoyllysine-residue acetyltransferase): RTCIAT899_CH08605.
  3-Methyl-2-oxobutanoic acid => 2-Methylpropanoyl-CoA. 3-Methyl-2-oxobutanoic acid + CoA + NAD+ <=> 2-Methylpropanoyl-CoA + CO2 + NADH + H+ (R01210, EC 1.2.1.25). Catalysed by dihydrolipoyl dehydrogenase: RTCIAT899_CH08615, RTCIAT899_CH16795; 2-oxoisovalerate dehydrogenase E1 component: RTCIAT899_CH13570, RTCIAT899_PC02375.
  2-Oxobutanoate <=> (S)-2-Aminobutanoate. (S)-2-Aminobutanoate + 2-Oxoglutarate <=> 2-Oxobutanoate + L-Glutamate (R10991, EC 2.6.1.42). Catalysed by branched-chain amino acid aminotransferase: RTCIAT899_CH05165, ilvE.
  (S)-3-Methyl-2-oxopentanoic acid => (S)-2-Methylbutanoyl-CoA. (S)-3-Methyl-2-oxopentanoic acid + CoA + NAD+ <=> (S)-2-Methylbutanoyl-CoA + CO2 + NADH + H+ (R03171, EC 1.2.1.25). Catalysed by dihydrolipoyl dehydrogenase: RTCIAT899_CH08615, RTCIAT899_CH16795; 2-oxoisovalerate dehydrogenase E1 component: RTCIAT899_CH13570, RTCIAT899_PC02375.
  Oxaloacetate <=> L-Aspartate. L-Aspartate + 2-Oxoglutarate <=> Oxaloacetate + L-Glutamate (R00355, EC 2.6.1.1). Catalysed by aspartate aminotransferase: RTCIAT899_CH12570, RTCIAT899_CH14175, aspC.
  alpha-Isopropylmalate => (2R,3S)-3-Isopropylmalate. (2R,3S)-3-Isopropylmalate <=> alpha-Isopropylmalate (R10170, EC 4.2.1.33). Catalysed by 3-isopropylmalate/(R)-2-methylmalate dehydratase large subunit: leuC; 3-isopropylmalate/(R)-2-methylmalate dehydratase small subunit: leuD.
  (2R,3S)-3-Isopropylmalate => 4-Methyl-2-oxopentanoate. (2R,3S)-3-Isopropylmalate + NAD+ <=> 4-Methyl-2-oxopentanoate + CO2 + NADH + H+ (R10052, EC 1.1.1.85). Catalysed by 3-isopropylmalate dehydrogenase: leuB.
  4-Methyl-2-oxopentanoate <=> L-Leucine. L-Leucine + 2-Oxoglutarate <=> 4-Methyl-2-oxopentanoate + L-Glutamate (R01090, EC 2.6.1.42). Catalysed by branched-chain amino acid aminotransferase: RTCIAT899_CH05165, ilvE.
  4-Methyl-2-oxopentanoate => 3-Methylbutanoyl-CoA. 4-Methyl-2-oxopentanoate + CoA + NAD+ <=> 3-Methylbutanoyl-CoA + CO2 + NADH + H+ (R01651, EC 1.2.1.25). Catalysed by dihydrolipoyl dehydrogenase: RTCIAT899_CH08615, RTCIAT899_CH16795; 2-oxoisovalerate dehydrogenase E1 component: RTCIAT899_CH13570, RTCIAT899_PC02375.
  2-(2'-Methylthio)ethylmalic acid <=> 3-(2'-Methylthio)ethylmalic acid (R08620, EC 4.2.1.170). Catalysed by 3-isopropylmalate/(R)-2-methylmalate dehydratase large subunit: leuC.
  Links 2-Oxo-5-methylthiopentanoic acid and Homomethionine. 2-Oxo-5-methylthiopentanoic acid + L-Amino acid <=> Homomethionine + 2-Oxo acid (R08622, EC 2.6.1.-). Catalysed by branched-chain amino acid aminotransferase: RTCIAT899_CH05165, ilvE.
  2-(3'-Methylthio)propylmalic acid <=> 3-(3'-Methylthio)propylmalic acid (R08624, EC 4.2.1.170). Catalysed by 3-isopropylmalate/(R)-2-methylmalate dehydratase large subunit: leuC.
  Links 2-Oxo-6-methylthiohexanoic acid and Dihomomethionine. 2-Oxo-6-methylthiohexanoic acid + L-Amino acid <=> Dihomomethionine + 2-Oxo acid (R08626, EC 2.6.1.-). Catalysed by branched-chain amino acid aminotransferase: RTCIAT899_CH05165, ilvE.
  2-(4'-Methylthio)butylmalic acid <=> 3-(4'-Methylthio)butylmalic acid (R08628, EC 4.2.1.170). Catalysed by 3-isopropylmalate/(R)-2-methylmalate dehydratase large subunit: leuC.
  2-(5'-Methylthio)pentylmalic acid <=> 3-(5'-Methylthio)pentylmalic acid (R08634, EC 4.2.1.170). Catalysed by 3-isopropylmalate/(R)-2-methylmalate dehydratase large subunit: leuC.
  2-(6'-Methylthio)hexylmalic acid <=> 3-(6'-Methylthio)hexylmalic acid (R08641, EC 4.2.1.170). Catalysed by 3-isopropylmalate/(R)-2-methylmalate dehydratase large subunit: leuC.
  2-(7'-Methylthio)heptylmalic acid <=> 3-(7'-Methylthio)heptylmalic acid (R08645, EC 4.2.1.170). Catalysed by 3-isopropylmalate/(R)-2-methylmalate dehydratase large subunit: leuC.

The pathway described above: 2-Oxocarboxylic acid metabolism - Rhizobium tropici
KEGG pathway rtr01210
Class: Pathway map

Modules complete in this genome:
  Valine/isoleucine biosynthesis, pyruvate => valine / 2-oxobutanoate => isoleucine (M00019)
  Ornithine biosynthesis, glutamate => ornithine (M00028)
  Citrate cycle, first carbon oxidation, oxaloacetate => 2-oxoglutarate (M00010)
  Citrate cycle, second carbon oxidation, 2-oxoglutarate => oxaloacetate (M00011)
  Leucine biosynthesis, 2-oxoisovalerate => 2-oxoisocaproate (M00432)
  Pyruvate oxidation, pyruvate => acetyl-CoA (M00307)
